Staphylococcus aureus subsp. aureus N315 (4less/SysBioProject): Citric Acid Cycle
Organism: Staphylococcus aureus subsp. aureus N315
14 reactions and 15 genes.

1. NAD transhydrogenase (NADTRHD), EC 1.6.1.1, 1.6.1.2, 1.6.1.3
   NAD+ + NADPH => NADH + NADP+  (cytosol)

2. Pyruvate carboxylase (PC), EC 6.4.1.1
   ATP + Bicarbonate + Pyruvate => ADP + H+ + Oxaloacetate + Phosphate  (cytosol)
   Genes: SA_RS05455

3. Citrate synthase (CS), EC 2.3.3.1, 2.3.3.16, 2.3.3.3
   Acetyl-CoA + H2O + Oxaloacetate => Citrate + CoA + H+  (cytosol)
   Genes: SA_RS08550

4. Aconitase (ACONT), EC 4.2.1.3
   Citrate <=> Isocitrate  (cytosol)
   Genes: SA_RS06730

5. Isocitrate dehydrogenase (NADP) (ICDHyr), EC 1.1.1.42
   Isocitrate + NADP+ <=> 2-Oxoglutarate + CO2 + NADPH  (cytosol)
   Genes: SA_RS08545

6. Oxoglutarate dehydrogenase (lipoamide) (AKGDa), EC 1.2.4.2
   2-Oxoglutarate + H+ + Lipoamide => CO2 + S Succinyldihydrolipoamide  (cytosol)
   Genes: SA_RS07065

7. Oxoglutarate dehydrogenase (dihydrolipoamide S-succinyltransferase) (AKGDb), EC 2.3.1.61
   CoA + S Succinyldihydrolipoamide => Dihydrolipoamide + Succinyl-CoA  (cytosol)
   Genes: SA_RS07060

8. Succinyl-CoA synthetase (ADP-forming) (SUCOAS), EC 6.2.1.5
   ATP + CoA + Succinate <=> ADP + Phosphate + Succinyl-CoA  (cytosol)
   Genes: SA_RS06170 and sucC

9. Malate dehydrogenase (MDH), EC 1.1.1.299, 1.1.1.37
   L-Malate + NAD+ <=> H+ + NADH + Oxaloacetate  (cytosol)

10. Phosphoenolpyruvate carboxykinase (PPCK), EC 4.1.1.49
   ATP + Oxaloacetate => ADP + CO2 + Phosphoenolpyruvate  (cytosol)
   Genes: SA_RS09060

11. Proline dehydrogenase (PROD2), EC 1.5.-.-, 1.5.99.8
   FAD + L-Proline => 1-Pyrroline-5-carboxylate + FADH2 + H+  (cytosol)
   Genes: SA_RS08935

12. Succinate dehydrogenase (SUCD1), EC 1.3.5.1
   FAD + Succinate <=> FADH2 + Fumarate  (cytosol)
   Genes: sdhA and sdhB and SA_RS05635

13. Fumarase (FUM), EC 4.2.1.2
   Fumarate + H2O <=> L-Malate  (cytosol)
   Genes: SA_RS09430

14. Malate dehydrogenase (menaquinone 8 as acceptor) (MDH3)
   L-Malate + Menaquinone 8 => Menaquinol 8 + Oxaloacetate  (cytosol)
   Genes: SA_RS13735